bin46.fa_assembly.RAST.mdl (vicru93/Community-scale-metabolic-modelling-in-AD), a genome-scale metabolic model of an organism or community that the file does not name: subsystems with one or two reactions
The model file names no subsystems; reactions are grouped by the subsystem or pathway that their identifiers have in BiGG, VMH, KEGG or MetaCyc, so a group may be only a fragment of its pathway.

- H2O + Isochorismate => Pyruvate + 2,3-Dihydroxy-2,3-dihydrobenzoate in the cytosol. Isochorismate pyruvate-hydrolase (EC 3.3.2.1), encoded by bin46.fa_assembly.RAST.CDS.2112 and bin46.fa_assembly.RAST.CDS.2112_mRNA.
Subsystem: Biosynthesis of siderophore group nonribosomal peptides

- NADPH + H+ + Acetoacetyl-CoA => NADP + (S)-3-Hydroxybutyryl-CoA in the cytosol. (S)-3-Hydroxybutanoyl-CoA:NADP+ oxidoreductase (EC 1.1.1.157), encoded by bin46.fa_assembly.RAST.CDS.1084 and bin46.fa_assembly.RAST.CDS.1084_mRNA.
- H2O + 3-oxoadipate-enol-lactone => H+ + 3-Oxoadipate in the cytosol. 4-Carboxymethylbut-3-en-4-olide enol-lactonohydrolase (EC 3.1.1.24), encoded by bin46.fa_assembly.RAST.CDS.1500 and bin46.fa_assembly.RAST.CDS.1500_mRNA.
Subsystem: Benzoate degradation

- H2O + gly-asp-L <=> Glycine + L-Aspartate in the cytosol. aminopeptidase (EC 3.4.13.18), encoded by (bin46.fa_assembly.RAST.CDS.364 and bin46.fa_assembly.RAST.CDS.364_mRNA) or (bin46.fa_assembly.RAST.CDS.211_mRNA and bin46.fa_assembly.RAST.CDS.211).
- H2O + gly-glu-L <=> L-Glutamate + Glycine in the cytosol. methionyl aminopeptidase, encoded by (bin46.fa_assembly.RAST.CDS.364 and bin46.fa_assembly.RAST.CDS.364_mRNA) or (bin46.fa_assembly.RAST.CDS.211_mRNA and bin46.fa_assembly.RAST.CDS.211).
Subsystem: Amino Acid Metabolism

- Glycerol-3-phosphate + Ubiquinone-8 => Glycerone-phosphate + Ubiquinol-8 in the cytosol. sn-glycerol 3-phosphate:ubiquinone-8 oxidoreductase (EC 1.1.5.3, 1.1.99.5), encoded by bin46.fa_assembly.RAST.CDS.2132 and bin46.fa_assembly.RAST.CDS.2132_mRNA.
- Glycerol-3-phosphate + 2-Demethylmenaquinone 8 => Glycerone-phosphate + 2-Demethylmenaquinol 8 in the cytosol. anaerobic glycerol-3-phosphate dehydrogenase (EC 1.1.5.3, 1.1.99.5), encoded by bin46.fa_assembly.RAST.CDS.2132 and bin46.fa_assembly.RAST.CDS.2132_mRNA.
Subsystem: glycerol-3-phosphate to cytochrome bo oxidase electron transfer

- H2O + PPi => 2 Phosphate + H+ in the cytosol. diphosphate phosphohydrolase (EC 3.6.1.1), encoded by bin46.fa_assembly.RAST.CDS.411_mRNA and bin46.fa_assembly.RAST.CDS.411.
Subsystem: (aminomethyl)phosphonate degradation

- H2S2O3 + O-Acetyl-L-serine + trdrd => Acetate + H+ + Sulfite + L-Cysteine + trdox in the cytosol. O3-acetyl-L-serine:thiosulfate 2-amino-2-carboxyethyltransferase (reducing, L-cysteine-forming) (EC 2.5.1.49, 2.5.1.47), encoded by bin46.fa_assembly.RAST.CDS.1256_mRNA and bin46.fa_assembly.RAST.CDS.215_mRNA and bin46.fa_assembly.RAST.CDS.1256 and bin46.fa_assembly.RAST.CDS.215.
- H2O + Adenosine 3-5-bisphosphate => Phosphate + AMP in the cytosol. Adenosine 3',5'-bisphosphate 3'-phosphohydrolase (EC 3.1.3.7), no gene assigned.
Subsystem: Cysteine Metabolism

- H2O + Inositol 1-phosphate => Phosphate + L-Inositol in the cytosol. 1D-myo-Inositol 1-phosphate phosphohydrolase (EC 3.1.3.25), encoded by bin46.fa_assembly.RAST.CDS.315_mRNA and bin46.fa_assembly.RAST.CDS.315.
- H2O + Inositol 4-phosphate => Phosphate + L-Inositol in the cytosol. 1D-myo-Inositol 4-phosphate phosphohydrolase (EC 3.1.3.25), encoded by bin46.fa_assembly.RAST.CDS.315_mRNA and bin46.fa_assembly.RAST.CDS.315.
Subsystem: Inositol phosphate metabolism

- 2 Acetyl-CoA <=> CoA + Acetoacetyl-CoA in the cytosol. Acetyl-CoA:acetyl-CoA C-acetyltransferase (EC 2.3.1.9), encoded by (bin46.fa_assembly.RAST.CDS.1086 and bin46.fa_assembly.RAST.CDS.40 and bin46.fa_assembly.RAST.CDS.40_mRNA) or bin46.fa_assembly.RAST.CDS.1086.
Subsystem: Fatty Acid Degradation

- H2O + ATP + Selenomethionine => Phosphate + PPi + H+ + Se-Adenosylselenomethionine in the cytosol. ATP:L-selenomethione S-adenosyltransferase (EC 2.5.1.6), encoded by bin46.fa_assembly.RAST.CDS.1652_mRNA and bin46.fa_assembly.RAST.CDS.1652.
Subsystem: Selenoamino acid metabolism

- Glycerol [cytosol] <=> Glycerol [extracellular space]. glycerol transport in/out via diffusion reversible, encoded by bin46.fa_assembly.RAST.CDS.2181_mRNA and bin46.fa_assembly.RAST.CDS.2181.
Subsystem: glycerol degradation I

- ATP + Riboflavin <=> ADP + FMN + H+ in the cytosol. ATP:riboflavin 5'-phosphotransferase (EC 2.7.1.26), encoded by bin46.fa_assembly.RAST.CDS.1872.
- ATP + FMN => PPi + FAD in the cytosol. ATP:FMN adenylyltransferase (EC 2.7.7.2), encoded by bin46.fa_assembly.RAST.CDS.1872.
Subsystem: Riboflavin metabolism

- ATP + NH3 + Undecaprenyl-diphospho-N-acetylmuramoyl-(N-acetylglucosamine)-L-alanyl-D-glutamyl-L-lysyl-D-alanyl-D-alanine => ADP + Phosphate + H+ + Undecaprenyl-diphospho-N-acetylmuramoyl-(N-acetylglucosamine)-L-alanyl-D-glutaminyl-L-lysyl-D-alanyl-D-alanine in the cytosol. Undecaprenyl-diphospho-N-acetylmuramoyl-(N-acetylglucosamine)- (EC 6.3.1.2), encoded by bin46.fa_assembly.RAST.CDS.1001_mRNA and bin46.fa_assembly.RAST.CDS.1001.
Subsystem: Peptidoglycan Metabolism

- H2O + Acetyl-CoA + Acetoacetyl-CoA => CoA + H+ + HMG-CoA in the cytosol. acetyl-CoA:acetoacetyl-CoA C-acetyltransferase (thioester-hydrolysing, carboxymethyl-forming) (EC 4.1.3.5, 2.3.3.10), encoded by bin46.fa_assembly.RAST.CDS.279_mRNA and bin46.fa_assembly.RAST.CDS.279.
Subsystem: Synthesis and degradation of ketone bodies

- H+ + dATP + GMP <=> GDP + dADP in the cytosol. guanylate kinase (GMP:dATP), encoded by bin46.fa_assembly.RAST.CDS.1364 and bin46.fa_assembly.RAST.CDS.1364_mRNA.
Subsystem: Purine and Pyrimidine Biosynthesis

- ATP + Lipoate => PPi + Lipoyl-AMP in the cytosol. ATP:lipoate adenylyltransferase (EC 2.7.7.63), encoded by bin46.fa_assembly.RAST.CDS.1290 and bin46.fa_assembly.RAST.CDS.1290_mRNA.
- ATP + (R)-Lipoic acid => PPi + Lipoyl-AMP in the cytosol. ATP:lipoate adenylyltransferase (EC 2.7.7.63), encoded by bin46.fa_assembly.RAST.CDS.1290 and bin46.fa_assembly.RAST.CDS.1290_mRNA.
Subsystem: Lipoic acid metabolism

- O2 + H2O2 => 2 H+ + 2 O2- in the cytosol. Superoxide:superoxide oxidoreductase (EC 1.15.1.1), encoded by (bin46.fa_assembly.RAST.CDS.112 and bin46.fa_assembly.RAST.CDS.112_mRNA) or (bin46.fa_assembly.RAST.CDS.1721 and bin46.fa_assembly.RAST.CDS.1721_mRNA).
Subsystem: superoxide radicals degradation

- Acetate + Butyryl-CoA => Acetyl-CoA + Butyrate in the cytosol. Butanoyl-CoA:acetate CoA-transferase (EC 2.8.3.8), encoded by bin46.fa_assembly.RAST.CDS.1080 and bin46.fa_assembly.RAST.CDS.1080_mRNA.
Subsystem: Butanoate metabolism

- NADH [cytosol] + 4.5 H+ [cytosol] + Ubiquinone-8 [cytosol] => NAD [cytosol] + 3.5 H+ [extracellular space] + Ubiquinol-8 [cytosol]. NADH dehydrogenase (ubiquinone-8 & 3.5 protons) (EC 1.6.5.3), encoded by bin46.fa_assembly.RAST.CDS.580_mRNA and bin46.fa_assembly.RAST.CDS.574 and bin46.fa_assembly.RAST.CDS.580 and bin46.fa_assembly.RAST.CDS.574_mRNA.
Subsystem: Oxidoreduction of electron transfer metabolites

- Isopentenyldiphosphate + Farnesyldiphosphate => PPi + H+ + trans,trans,cis-Geranylgeranyl diphosphate in the cytosol. Farnesyl diphosphate:Isopentenyl diphosphate farnesyl cistransferase (EC 2.5.1.-), encoded by bin46.fa_assembly.RAST.CDS.1332 and bin46.fa_assembly.RAST.CDS.1332_mRNA.
Subsystem: rubber biosynthesis

- Glycerol-3-phosphate + Menaquinone 8 => Glycerone-phosphate + Menaquinol 8 in the cytosol. glycerol-3-phosphate dehydrogenase (menaquinone-8) (EC 1.1.99.5), encoded by bin46.fa_assembly.RAST.CDS.2132 and bin46.fa_assembly.RAST.CDS.2132_mRNA.
- NAD [cytosol] + 2.8 H+ [extracellular space] + 2-Demethylmenaquinol 8 [cytosol] => NADH [cytosol] + 3.8 H+ [cytosol] + 2-Demethylmenaquinone 8 [cytosol]. NADH dehydrogenase (demethylmenaquinone-8 & 2.8 protons) (EC 1.6.5.3), no gene assigned.
Subsystem: Oxidative Phosphorylation

- H2O + L-Tryptophan => NH3 + Pyruvate + indol in the cytosol. L-tryptophan indole-lyase (deaminating; pyruvate-forming) (EC 4.1.99.1), encoded by bin46.fa_assembly.RAST.CDS.452 and bin46.fa_assembly.RAST.CDS.523 and bin46.fa_assembly.RAST.CDS.523_mRNA and bin46.fa_assembly.RAST.CDS.452_mRNA.
- 2-Amino-3-carboxymuconate semialdehyde => H2O + Quinolinate in the cytosol. rxn02989, no gene assigned.
Subsystem: Tryptophan metabolism

- Phosphoenolpyruvate + Glycerone <=> Pyruvate + Glycerone-phosphate in the cytosol. Phosphoenolpyruvate:glycerone phosphotransferase (EC 2.7.1.121), encoded by bin46.fa_assembly.RAST.CDS.2182 and bin46.fa_assembly.RAST.CDS.2183 and bin46.fa_assembly.RAST.CDS.2186.
Subsystem: glycerol degradation V

- H2O + Cys-Gly <=> Glycine + L-Cysteine in the cytosol. L-cysteinylglycine dipeptidase (EC 3.4.11.2, 3.4.13.-, 3.4.11.23, 3.4.13.18, 3.4.11.1), encoded by bin46.fa_assembly.RAST.CDS.211_mRNA and bin46.fa_assembly.RAST.CDS.211.
Subsystem: Glutathione metabolism

- H+ + Fumarate + Acetoacetate <=> H2O + Fumarylacetoacetate in the cytosol. 4-fumarylacetoacetate fumarylhydrolase (EC 3.7.1.2), encoded by bin46.fa_assembly.RAST.CDS.902 and bin46.fa_assembly.RAST.CDS.902_mRNA.
Subsystem: Tyrosine metabolism

- ATP + Thiamin => AMP + TPP + H+ in the cytosol. ATP:thiamine diphosphotransferase (EC 2.7.6.2), encoded by bin46.fa_assembly.RAST.CDS.1194 and bin46.fa_assembly.RAST.CDS.1194_mRNA.
Subsystem: Thiamine metabolism

- Phosphate [cytosol] + H+ [cytosol] => Phosphate [extracellular space] + H+ [extracellular space]. Inorganic phosphate transporter (EC 2.A.20.-.-), encoded by bin46.fa_assembly.RAST.CDS.317_mRNA and bin46.fa_assembly.RAST.CDS.317.
- H2O [extracellular space] <=> H2O [cytosol]. H2Ot5, no gene assigned.
Subsystem: Transport, Peroxisomal

- NAD + CoA + ACTN <=> NADH + Acetyl-CoA + H+ + Acetaldehyde in the cytosol. acetyl-CoA:acetoin O-acetyltransferase (EC 2.3.1.190), encoded by bin46.fa_assembly.RAST.CDS.820 and bin46.fa_assembly.RAST.CDS.820_mRNA.
Subsystem: acetoin degradation

- H2O + ATP + Selenide => Phosphate + AMP + 2 H+ + Selenophosphate in the cytosol. ATP:selenide, water phosphotransferase (EC 2.7.9.3), encoded by bin46.fa_assembly.RAST.CDS.2163.
Subsystem: Selenocompound metabolism

- NAD + Dihydrolipoamide <=> NADH + H+ + Lipoamide in the cytosol. Dihydrolipoamide:NAD+ oxidoreductase (EC 1.8.1.4), encoded by bin46.fa_assembly.RAST.CDS.32_mRNA and bin46.fa_assembly.RAST.CDS.32.
Subsystem: TCA cycle

- H2O + 2-Oxepanone <=> H+ + 6-Hydroxyhexanoate in the cytosol. epsilon-Caprolactone lactonohydrolase (EC 3.1.1.-, 3.1.1.17), encoded by bin46.fa_assembly.RAST.CDS.1437 and bin46.fa_assembly.RAST.CDS.1437_mRNA.
Subsystem: Caprolactam degradation

- L-Glutamine + Glyceraldehyde3-phosphate + D-Ribulose5-phosphate => 3 H2O + Phosphate + Pyridoxal phosphate + L-Glutamate + H+ in the cytosol. Pyridoxal 5-phosphate synthase, encoded by bin46.fa_assembly.RAST.CDS.1120 and bin46.fa_assembly.RAST.CDS.1119 and bin46.fa_assembly.RAST.CDS.1120_mRNA and bin46.fa_assembly.RAST.CDS.1119_mRNA.
- 2-Oxoglutarate + 4-(Phosphonooxy)-threonine <=> L-Glutamate + 2-Oxo-3-hydroxy-4-phosphobutanoate in the cytosol. O-Phospho-4-hydroxy-L-threonine:2-oxoglutarate aminotransferase (EC 2.6.1.52), encoded by bin46.fa_assembly.RAST.CDS.1688 and bin46.fa_assembly.RAST.CDS.1688_mRNA.
Subsystem: Vitamin B6 metabolism

- AMP + Triphosphate <=> ADP + PPi in the cytosol. adenylate kinase (Inorganic triphosphate), encoded by bin46.fa_assembly.RAST.CDS.363 and bin46.fa_assembly.RAST.CDS.363_mRNA.
Subsystem: Nucleotide Metabolism

- NADH + 2 H+ + beta-Alanine <=> H2O + NAD + 3-Aminopropanal in the cytosol. 3-aminopropanal:NAD+ oxidoreductase (EC 1.2.1.19, 1.2.1.-, 1.2.1.3, 1.2.1.5), encoded by bin46.fa_assembly.RAST.CDS.1319_mRNA and bin46.fa_assembly.RAST.CDS.1319.
Subsystem: beta-Alanine metabolism

- H2O + 4-Nitrophenyl phosphate => Phosphate + PNP in the cytosol. 4-Nitrophenyl phosphate phosphohydrolase (EC 3.1.3.1, 3.1.3.2, 3.1.3.41), encoded by bin46.fa_assembly.RAST.CDS.1056_mRNA and bin46.fa_assembly.RAST.CDS.1056 and bin46.fa_assembly.RAST.CDS.2171_mRNA and bin46.fa_assembly.RAST.CDS.2171 and bin46.fa_assembly.RAST.CDS.1323_mRNA and bin46.fa_assembly.RAST.CDS.1323.
Subsystem: Aminobenzoate degradation

- ATP + Decanoate + ACP => PPi + AMP + H+ + Decanoyl-ACP in the cytosol. acyl-[acyl-carrier-protein] synthetase  (n-C10:0) (EC 6.2.1.20), encoded by bin46.fa_assembly.RAST.CDS.1419_mRNA and bin46.fa_assembly.RAST.CDS.1419.
Subsystem: 9-decynoate biosynthesis

- H2O2 + trdrd => 2 H2O + trdox in the cytosol. hydrogen peroxide reductase (thioredoxin) (EC 1.11.1.-), encoded by bin46.fa_assembly.RAST.CDS.784 and bin46.fa_assembly.RAST.CDS.784_mRNA and bin46.fa_assembly.RAST.CDS.2153 and bin46.fa_assembly.RAST.CDS.2153_mRNA.
Subsystem: Cofactor and Prosthetic Group Metabolism

- ATP + Sedoheptulose7-phosphate => ADP + H+ + Sedoheptulose 1,7-bisphosphate in the cytosol. ATP:Sedoheptulose 7-phosphate 1-phosphotransferase (EC 2.7.1.11), encoded by bin46.fa_assembly.RAST.CDS.1488 and bin46.fa_assembly.RAST.CDS.2107_mRNA and bin46.fa_assembly.RAST.CDS.1488_mRNA and bin46.fa_assembly.RAST.CDS.2107.
Subsystem: sedoheptulose bisphosphate bypass

- H2O + TTP => PPi + 2 H+ + dTMP in the cytosol. Nucleoside triphosphate pyrophosphorylase (dttp) (EC 3.6.1.-), encoded by bin46.fa_assembly.RAST.CDS.284_mRNA and bin46.fa_assembly.RAST.CDS.284.
- H2O + ATP + H+ => NH3 + ITP in the cytosol. ATP aminohydrolase (EC 3.5.4.18), no gene assigned.
Subsystem: Nucleotide Salvage Pathway

- 2-Oxoglutarate + L-Phenylalanine <=> L-Glutamate + Phenylpyruvate in the cytosol. L-Phenylalanine:2-oxoglutarate aminotransferase (EC 2.6.1.5, 2.6.1.58, 2.6.1.57, 2.6.1.1, 2.6.1.9), encoded by (bin46.fa_assembly.RAST.CDS.442_mRNA and bin46.fa_assembly.RAST.CDS.442) or (bin46.fa_assembly.RAST.CDS.1543 and bin46.fa_assembly.RAST.CDS.1543_mRNA).
Subsystem: Phenylalanine metabolism

- H2O + (8S)-3',8-cyclo-7,8-dihydroguanosine 5'-triphosphate <=> PPi + 8-amino-2,12,12-trihydroxy-4,4a,5a,6,9,10,11,11a,12,12a-decahydro-[1,3,2]dioxaphosphinino[4',5':5,6]pyrano[3,2-g]pteridine 2-oxide in the cytosol. [c0] (EC 4.6.1.17), encoded by bin46.fa_assembly.RAST.CDS.1695 and bin46.fa_assembly.RAST.CDS.1695_mRNA.
- H+ + Molybdate + 5'-O-{[({[(5aR,8R,9aR)-2-amino-4-oxo-6-sulfanyl-7-sulfido-3,5,5a,8,9a,10-hexahydro-4H-pyrano[3,2-g]pteridin-8-yl]methoxy}phosphinato)oxy]phosphinato}adenosine => H2O + AMP + Mo-molybdopterin in the cytosol. adenylyl-molybdopterin:molybdate molybdate transferase (AMP-forming) (EC 2.10.1.1), encoded by bin46.fa_assembly.RAST.CDS.1154 and bin46.fa_assembly.RAST.CDS.1697_mRNA and bin46.fa_assembly.RAST.CDS.1696 and bin46.fa_assembly.RAST.CDS.1697 and bin46.fa_assembly.RAST.CDS.1154_mRNA.
Subsystem: molybdenum cofactor biosynthesis

- NADPH + H+ + 3-Ketopimeloyl-ACP-methyl-esters <=> NADP + 3-hydroxypimeloyl-ACP-methyl-esters in the cytosol. 3-oxo-pimeloyl-[acp] methyl ester reductase (EC 1.1.1.100), encoded by bin46.fa_assembly.RAST.CDS.1046 and bin46.fa_assembly.RAST.CDS.1046_mRNA.
Subsystem: biotin biosynthesis I

- NAD + CoA + Pyruvate <=> NADH + CO2 + Acetyl-CoA in the cytosol. pyruvate:NAD+ 2-oxidoreductase (CoA-acetylating) (EC 2.3.1.12, 1.2.4.1, 1.8.1.4, 1.2.1.-), encoded by bin46.fa_assembly.RAST.CDS.818 and bin46.fa_assembly.RAST.CDS.818_mRNA and bin46.fa_assembly.RAST.CDS.819 and bin46.fa_assembly.RAST.CDS.32_mRNA and bin46.fa_assembly.RAST.CDS.819_mRNA and bin46.fa_assembly.RAST.CDS.32.
Subsystem: pyruvate fermentation to acetate and lactate I

- H2O + H+ + 5-Methylthioadenosine <=> NH3 + 5'-Deoxy-5'-methylthioinosine in the cytosol. S-methyl-5'-thioadenosine amidohydrolase (EC 3.5.4.31), encoded by bin46.fa_assembly.RAST.CDS.758 or (bin46.fa_assembly.RAST.CDS.758 and bin46.fa_assembly.RAST.CDS.1234).
Subsystem: S-methyl-5'-thioadenosine degradation III

- CoM-S-S-CoB + 2 Reduced-Factor-F420 + 2 Oxidizedferredoxin => 4 H+ + CoM + HTP + 2 Oxidized-Factor-F420 + 2 Reducedferredoxin in the cytosol. [c0] (EC 1.8.98.4), encoded by bin46.fa_assembly.RAST.CDS.866_mRNA and bin46.fa_assembly.RAST.CDS.865_mRNA and bin46.fa_assembly.RAST.CDS.865 and bin46.fa_assembly.RAST.CDS.866.
Subsystem: coenzyme B/coenzyme M regeneration III (coenzyme F420-dependent)

- H2O [cytosol] + ATP [cytosol] + tungstate [extracellular space] => ADP [cytosol] + Phosphate [cytosol] + H+ [cytosol] + tungstate [cytosol]. tungstate transport via ABC system (periplasm) (EC 7.3.2.g), encoded by bin46.fa_assembly.RAST.CDS.1690 and bin46.fa_assembly.RAST.CDS.1690_mRNA and bin46.fa_assembly.RAST.CDS.1691_mRNA and bin46.fa_assembly.RAST.CDS.1691.
Subsystem: bis(tungstenpterin) cofactor biosynthesis

- ADP [cytosol] + Phosphate [cytosol] + 4 H+ [extracellular space] <=> H2O [cytosol] + ATP [cytosol] + 3 H+ [cytosol]. F(1)-ATPase (EC 7.1.2.2, 3.6.3.14), encoded by bin46.fa_assembly.RAST.CDS.1746 and bin46.fa_assembly.RAST.CDS.1743_mRNA and bin46.fa_assembly.RAST.CDS.1746_mRNA and bin46.fa_assembly.RAST.CDS.673_mRNA and bin46.fa_assembly.RAST.CDS.673 and bin46.fa_assembly.RAST.CDS.1745 and bin46.fa_assembly.RAST.CDS.1750_mRNA and bin46.fa_assembly.RAST.CDS.1750 and bin46.fa_assembly.RAST.CDS.1745_mRNA and bin46.fa_assembly.RAST.CDS.1743.
Subsystem: ATP biosynthesis

- H2O + NAD + Glyceraldehyde3-phosphate => NADH + 2 H+ + 3-Phosphoglycerate in the cytosol. RXN-3443 (EC 1.2.1.3), encoded by bin46.fa_assembly.RAST.CDS.1319_mRNA and bin46.fa_assembly.RAST.CDS.1319.
Subsystem: Entner-Doudoroff pathway III (semi-phosphorylative)

- NADP + Red-Thioredoxin <=> NADPH + H+ + Ox-Thioredoxin in the cytosol. NADPH-thioredoxin reductase (EC 1.8.1.9), encoded by bin46.fa_assembly.RAST.CDS.1459_mRNA and bin46.fa_assembly.RAST.CDS.277 and bin46.fa_assembly.RAST.CDS.1459 and bin46.fa_assembly.RAST.CDS.277_mRNA.
Subsystem: thioredoxin pathway

- Phosphate + Maltotetraose <=> Glucose-1-phosphate + Amylotriose in the cytosol. maltodextrin phosphorylase (EC 2.4.1.1), encoded by bin46.fa_assembly.RAST.CDS.1853 and bin46.fa_assembly.RAST.CDS.1853_mRNA.
Subsystem: glycogen degradation I

- L-Cysteine + Sulfur-Carrier-Proteins-ThiI => L-Alanine + C15812 in the cytosol. cysteine:[ThiI sulfur-carrier protein]-L-cysteine sulfurtransferase desulfurase, encoded by bin46.fa_assembly.RAST.CDS.1522.
Subsystem: thiazole component of thiamine diphosphate biosynthesis I

- NH3 [extracellular space] <=> NH3 [cytosol]. Ammonia transport via diffusion, no gene assigned.
Subsystem: Transport, Nuclear

- H+ + L-2-Amino-acetoacetate => CO2 + Aminoacetone in the cytosol. L-2-amino-3-oxobutanoate decarboxylation (spontaneous), no gene assigned.
Subsystem: aminopropanol phosphate biosynthesis II

- H2O2 + 2-Oxo-6-aminocaproate => H2O + CO2 + 5-Aminopentanoate in the cytosol. RXN-8243, no gene assigned.
Subsystem: L-lysine degradation VII

- Citrate => Isocitrate in the cytosol. citrate hydroxymutase (EC 4.2.1.3), no gene assigned.
Subsystem: Citric Acid Cycle

- D-Ribulose5-phosphate => D-Arabinose5-phosphate in the cytosol. D-arabinose-5-phosphate aldose-ketose-isomerase (EC 5.3.1.13), no gene assigned.
Subsystem: superpathway of (Kdo)2-lipid A biosynthesis

- NADPH + NH3 + 2 H+ + tetrahydrodipicolinate => meso-2,6-Diaminopimelate + NADP in the cytosol. diaminopimelate dehydrogenase, no gene assigned.
Subsystem: Threonine and Lysine Metabolism

- NAD + 2-Isopropylmalate => NADH + CO2 + 4MOP in the cytosol. 3-isopropylmalate dehydrogenase, no gene assigned.
Subsystem: Valine, leucine, and isoleucine metabolism

- Pyruvate + L-Aspartate4-semialdehyde => Dihydrodipicolinate + 2 H2O + H+ in the cytosol. L-Aspartate-4-semialdehyde hydro-lyase (adding pyruvate and cyclizing) (EC 4.2.1.52), no gene assigned.
Subsystem: L-lysine biosynthesis I

- all-trans-Hexaprenyl diphosphate + Isopentenyldiphosphate => PPi + H+ + all-trans-Heptaprenyl diphosphate in the cytosol. trans-hexaprenyltranstransferase (EC 2.5.1.-, 2.5.1.30), no gene assigned.
Subsystem: Teichoic acid biosynthesis

- Chorismate => Prephenate in the cytosol. Chorismate pyruvatemutase (EC 5.4.99.5), no gene assigned.
- H+ + Prephenate => H2O + CO2 + Phenylpyruvate in the cytosol. prephenate hydro-lyase (decarboxylating; phenylpyruvate-forming) (EC 4.2.1.51, 4.2.1.91), no gene assigned.
Subsystem: Phenylalanine, tyrosine and tryptophan biosynthesis

- L-Aspartate + Fumarate => Succinate + H+ + Iminoaspartate in the cytosol. L-aspartate : fumarate oxidoreductase (deaminating) (EC 1.4.3.16), no gene assigned.
Subsystem: NAD de novo biosynthesis IV (anaerobic)

- NADH + CO2 + 2-Methylbutyryl-CoA => NAD + CoA + 3MOP in the cytosol. (S)-3-methyl-2-oxopentanoate:NAD+ 2-oxidoreductase (CoA-methylbutanoylating) (EC 1.2.1.-, 1.2.1.25), no gene assigned.
Subsystem: L-isoleucine degradation I

- 16 NADPH + 15 H+ + Acetoacetyl-ACP + 7 Malonyl-acyl-carrierprotein- => 8 H2O + 16 NADP + 7 CO2 + 7 ACP + Octadecanoyl-ACP in the cytosol. Fatty acid biosynthesis (n-C18:0), no gene assigned.
Subsystem: Fatty acid synthesis